Clostridium sporogenes ATCC 15579 (maitevs/proyecto_redes): Transport
Organism: Clostridium sporogenes ATCC 15579
76 reactions and 115 genes.
The model file names no subsystems; reactions are grouped by the subsystem or pathway that their identifiers have in BiGG, VMH, KEGG or MetaCyc, so a group may be only a fragment of its pathway.

1. N-Acetyl-D-glucosamine transport via PEP:Pyr PTS
   N-acetyl-D-glucosamine [extracellular] + Phosphoenolpyruvate [cytosol] -> N-acetyl-D-glucosamine 6-phosphate(2-) [cytosol] + Pyruvate [cytosol]
   Genes: 6666666.58973.peg.2093 and 6666666.58973.peg.113 and 6666666.58973.peg.2093

2. Arbutin transport via PEP:Pyr PTS
   Arbutin [extracellular] + Phosphoenolpyruvate [cytosol] -> Arbutin 6-phosphate [cytosol] + Pyruvate [cytosol]
   Genes: (6666666.58973.peg.1292 or 6666666.58973.peg.2083) and 6666666.58973.peg.113 and (6666666.58973.peg.1292 or 6666666.58973.peg.2083) and (6666666.58973.peg.1292 or 6666666.58973.peg.2083)

3. Chromate transport out via proton antiport
   Chromate [cytosol] + Proton [extracellular] <-> Chromate [extracellular] + Proton [cytosol]
   Genes: 6666666.58973.peg.1148 or 6666666.58973.peg.1147

4. Iron (III) dicitrate transport via ABC system
   ATP-energy [cytosol] + 2 Citrate [extracellular] + Fe3+ [extracellular] + Water [cytosol] -> ADP [cytosol] + 2 Citrate [cytosol] + Fe3+ [cytosol] + Proton [cytosol] + Hydrogenphosphate [cytosol]
   Genes: 6666666.58973.peg.1318 or 6666666.58973.peg.1319

5. D-fructose transport via PEP:Pyr PTS
   D-Fructose [extracellular] + Phosphoenolpyruvate [cytosol] -> D-Fructose 1-phosphate [cytosol] + Pyruvate [cytosol]
   Genes: 6666666.58973.peg.113 and 6666666.58973.peg.2911 and 6666666.58973.peg.2911 and 6666666.58973.peg.2911

6. Galactitol transport via PEP:Pyr PTS
   Galactitol [extracellular] + Phosphoenolpyruvate [cytosol] -> Galactitol 1-phosphate [cytosol] + Pyruvate [cytosol]
   Genes: 6666666.58973.peg.113

7. D-glucosamine transport via PEP:Pyr PTS
   D-Glucosamine [extracellular] + Phosphoenolpyruvate [cytosol] -> D-Glucosamine 6-phosphate [cytosol] + Pyruvate [cytosol]
   Genes: 6666666.58973.peg.113

8. D-glucose transport via PEP:Pyr PTS
   D-glucose [extracellular] + Phosphoenolpyruvate [cytosol] -> D-Glucose 6-phosphate [cytosol] + Pyruvate [cytosol]
   Genes: ((6666666.58973.peg.2189 or 6666666.58973.peg.3563) and (6666666.58973.peg.2189 or 6666666.58973.peg.3563) and 6666666.58973.peg.113 and (6666666.58973.peg.625 or 6666666.58973.peg.2189 or 6666666.58973.peg.2094 or 6666666.58973.peg.3563)) or ((6666666.58973.peg.3251 or 6666666.58973.peg.617 or 6666666.58973.peg.603 or 6666666.58973.peg.628) and (6666666.58973.peg.3251 or 6666666.58973.peg.617 or 6666666.58973.peg.603 or 6666666.58973.peg.628)) or ((6666666.58973.peg.2189 or 6666666.58973.peg.3563) and (6666666.58973.peg.2189 or 6666666.58973.peg.3563) and (6666666.58973.peg.625 or 6666666.58973.peg.2189 or 6666666.58973.peg.2094 or 6666666.58973.peg.3563))

9. Maltose transport via PEP:Pyr PTS
   Maltose [extracellular] + Phosphoenolpyruvate [cytosol] -> Maltose 6-phosphate [cytosol] + Pyruvate [cytosol]
   Genes: 6666666.58973.peg.113 and (6666666.58973.peg.3251 or 6666666.58973.peg.617 or 6666666.58973.peg.603 or 6666666.58973.peg.628) and (6666666.58973.peg.3251 or 6666666.58973.peg.617 or 6666666.58973.peg.603 or 6666666.58973.peg.628)

10. D-mannose transport via PEP:Pyr PTS
   D-Mannose [extracellular] + Phosphoenolpyruvate [cytosol] -> D-Mannose 6-phosphate [cytosol] + Pyruvate [cytosol]
   Genes: 6666666.58973.peg.2910 and 6666666.58973.peg.113 and 6666666.58973.peg.2910 and 6666666.58973.peg.2910

11. Mannitol transport via PEP:Pyr PTS
   D-Mannitol [extracellular] + Phosphoenolpyruvate [cytosol] -> D-Mannitol 1-phosphate [cytosol] + Pyruvate [cytosol]
   Genes: 6666666.58973.peg.113

12. Putrescine-ABC transport, EC 3.6.3.31
   ATP-energy [cytosol] + Water [cytosol] + Putrescine [extracellular] -> ADP [cytosol] + Proton [cytosol] + Hydrogenphosphate [cytosol] + Putrescine [cytosol]
   Genes: 6666666.58973.peg.1176 and 6666666.58973.peg.1178 and 6666666.58973.peg.1177 and 6666666.58973.peg.1178

13. Salicin transport via PEP:Pyr PTS
   Phosphoenolpyruvate [cytosol] + Salicin [extracellular] -> Pyruvate [cytosol] + Salicin 6-phosphate [cytosol]
   Genes: (6666666.58973.peg.1292 or 6666666.58973.peg.2083) and 6666666.58973.peg.113 and (6666666.58973.peg.1292 or 6666666.58973.peg.2083) and (6666666.58973.peg.1292 or 6666666.58973.peg.2083)

14. Spermidine transport via ABC system, EC 3.6.3.31
   ATP-energy [cytosol] + Water [cytosol] + Spermidine [extracellular] -> ADP [cytosol] + Proton [cytosol] + Hydrogenphosphate [cytosol] + Spermidine [cytosol]
   Genes: 6666666.58973.peg.1176 and 6666666.58973.peg.1178 and 6666666.58973.peg.1177 and 6666666.58973.peg.1178

15. Sucrose transport via PEP:Pyr PTS
   Phosphoenolpyruvate [cytosol] + Sucrose [extracellular] -> Pyruvate [cytosol] + Sucrose 6-phosphate [cytosol]
   Genes: 6666666.58973.peg.113

16. Trehalose transport via PEP:Pyr PTS, EC 2.7.1.69
   Phosphoenolpyruvate [cytosol] + Trehalose [extracellular] -> Pyruvate [cytosol] + Alpha,alpha-Trehalose 6-phosphate [cytosol]
   Genes: 6666666.58973.peg.2914 and 6666666.58973.peg.113 and 6666666.58973.peg.2914

17. D-glucose transport via ABC system, EC 3.6.3.17
   ATP-energy [cytosol] + D-glucose [extracellular] + Water [cytosol] -> ADP [cytosol] + D-glucose [cytosol] + Proton [cytosol] + Hydrogenphosphate [cytosol]

18. L-glutamine transport via ABC system, EC 3.6.3.21
   ATP-energy [cytosol] + L-glutamine [extracellular] + Water [cytosol] -> ADP [cytosol] + L-glutamine [cytosol] + Proton [cytosol] + Hydrogenphosphate [cytosol]
   Genes: 471871.7.2151_26.peg

19. Manganese transport in via proton symport
   Proton [extracellular] + Mn2+ [extracellular] -> Proton [cytosol] + Mn2+ [cytosol]

20. Phosphate transport via ABC system, EC 3.6.3.27
   ATP-energy [cytosol] + Water [cytosol] + Hydrogenphosphate [extracellular] -> ADP [cytosol] + Proton [cytosol] + 2 Hydrogenphosphate [cytosol]
   Genes: (6666666.58973.peg.2399 or 6666666.58973.peg.505) and (6666666.58973.peg.2397 or 6666666.58973.peg.507) and (6666666.58973.peg.506 or 6666666.58973.peg.2398) and (6666666.58973.peg.508 or 6666666.58973.peg.2396)

21. Taurine transport via ABC system, EC 3.6.3.36
   ATP-energy [cytosol] + Water [cytosol] + Taurine [extracellular] -> ADP [cytosol] + Proton [cytosol] + Hydrogenphosphate [cytosol] + Taurine [cytosol]
   Genes: 6666666.58973.peg.3499 or ((6666666.58973.peg.322 or 6666666.58973.peg.2622) and 6666666.58973.peg.2620 and (6666666.58973.peg.2621 or 6666666.58973.peg.3497))

22. Thiamine transport via ABC system
   ATP-energy [cytosol] + Water [cytosol] + Thiamin [extracellular] -> ADP [cytosol] + Proton [cytosol] + Hydrogenphosphate [cytosol] + Thiamin [cytosol]
   Genes: 471871.7.395_24.peg or 471871.7.396_25.peg

23. L-tryptophan reversible transport via proton symport
   Proton [extracellular] + L-tryptophan [extracellular] <-> Proton [cytosol] + L-tryptophan [cytosol]
   Genes: 6666666.58973.peg.2014

24. Glycine betaine transport via ABC system
   ATP-energy [cytosol] + Glycine betaine [extracellular] + Water [cytosol] -> ADP [cytosol] + Glycine betaine [cytosol] + Proton [cytosol] + Hydrogenphosphate [cytosol]
   Genes: 6666666.58973.peg.3219

25. Glycine betaine transport via proton symport, reversible
   Glycine betaine [extracellular] + Proton [extracellular] <-> Glycine betaine [cytosol] + Proton [cytosol]
   Genes: 6666666.58973.peg.3782

26. L-proline transport via ABC system
   ATP-energy [cytosol] + Water [cytosol] + L-proline [extracellular] -> ADP [cytosol] + Proton [cytosol] + Hydrogenphosphate [cytosol] + L-proline [cytosol]
   Genes: 6666666.58973.peg.3219

27. Indole-3-acetate transport in via proton symport reversible
   Proton [extracellular] + Indole-3-acetate [extracellular] <-> Proton [cytosol] + Indole-3-acetate [cytosol]

28. L-asparagine reversible transport via proton symport
   L-asparagine [extracellular] + Proton [extracellular] <-> L-asparagine [cytosol] + Proton [cytosol]

29. L-aspartate reversible transport via proton symport
   L-aspartate [extracellular] + Proton [extracellular] <-> L-aspartate [cytosol] + Proton [cytosol]

30. Cadmium transport out via ABC system, EC 3.6.3.3, 3.6.3.46
   ATP-energy [cytosol] + Cadmium [cytosol] + Water [cytosol] -> ADP [cytosol] + Cadmium [extracellular] + Proton [cytosol] + Hydrogenphosphate [cytosol]
   Genes: 6666666.58973.peg.1088 or 6666666.58973.peg.3578

31. Cobalt transport in/out via permease (no H+)
   Co2+ [cytosol] <-> Co2+ [extracellular]
   Genes: 6666666.58973.peg.2324 or 6666666.58973.peg.866

32. Iron (II) transport via ABC system
   ATP-energy [cytosol] + Fe2+ [extracellular] + Water [cytosol] -> ADP [cytosol] + Fe2+ [cytosol] + Proton [cytosol] + Hydrogenphosphate [cytosol]
   Genes: 6666666.58973.peg.1675 or 6666666.58973.peg.1451 or 6666666.58973.peg.1739 or 6666666.58973.peg.1450

33. Iron (III) transport via ABC system, EC 3.6.3.30
   ATP-energy [cytosol] + Fe3+ [extracellular] + Water [cytosol] -> ADP [cytosol] + Fe3+ [cytosol] + Proton [cytosol] + Hydrogenphosphate [cytosol]

34. Glycyl-L-tyrosine transport via ABC system
   ATP-energy [cytosol] + Glycyl-L-tyrosine [extracellular] + Water [cytosol] -> ADP [cytosol] + Glycyl-L-tyrosine [cytosol] + Proton [cytosol] + Hydrogenphosphate [cytosol]
   Genes: 6666666.58973.peg.1448 or (6666666.58973.peg.3516 or 6666666.58973.peg.428) or (6666666.58973.peg.3519 or 6666666.58973.peg.1278 or 6666666.58973.peg.3679 or 6666666.58973.peg.314 or 6666666.58973.peg.3174 or 6666666.58973.peg.425) or (6666666.58973.peg.429 or 6666666.58973.peg.3515 or 6666666.58973.peg.1274) or (6666666.58973.peg.427 or 6666666.58973.peg.3517 or 6666666.58973.peg.3681)

35. L-isoleucine reversible transport via proton symport
   Proton [extracellular] + L-isoleucine [extracellular] <-> Proton [cytosol] + L-isoleucine [cytosol]
   Genes: 6666666.58973.peg.1446 or 6666666.58973.peg.1447 or 6666666.58973.peg.294 or 6666666.58973.peg.2690 or 6666666.58973.peg.285

36. Inosine Transport in via Proton Symport, Reversible
   Proton [extracellular] + Inosine [extracellular] <-> Proton [cytosol] + Inosine [cytosol]
   Genes: 6666666.58973.peg.1209

37. L-leucine reversible transport via proton symport
   Proton [extracellular] + L-leucine [extracellular] <-> Proton [cytosol] + L-leucine [cytosol]
   Genes: 6666666.58973.peg.1446 or 6666666.58973.peg.1447 or 6666666.58973.peg.294 or 6666666.58973.peg.2690 or 6666666.58973.peg.285

38. D-methionine transport via ABC system
   ATP-energy [cytosol] + Water [cytosol] + D-Methionine [extracellular] -> ADP [cytosol] + Proton [cytosol] + D-Methionine [cytosol] + Hydrogenphosphate [cytosol]
   Genes: (6666666.58973.peg.1746 or 6666666.58973.peg.3370 or 6666666.58973.peg.1747) and (6666666.58973.peg.1745 or 6666666.58973.peg.3371)

39. L-methionine S-oxide transport via ABC system
   ATP-energy [cytosol] + Water [cytosol] + L-Methionine Sulfoxide [extracellular] -> ADP [cytosol] + Proton [cytosol] + L-Methionine Sulfoxide [cytosol] + Hydrogenphosphate [cytosol]
   Genes: (6666666.58973.peg.1746 or 6666666.58973.peg.3370 or 6666666.58973.peg.1747) and (6666666.58973.peg.1745 or 6666666.58973.peg.3371)

40. L-methionine R-oxide transport via ABC system
   ATP-energy [cytosol] + Water [cytosol] + L-methionine-R-sulfoxide [extracellular] -> ADP [cytosol] + Proton [cytosol] + L-methionine-R-sulfoxide [cytosol] + Hydrogenphosphate [cytosol]
   Genes: (6666666.58973.peg.1746 or 6666666.58973.peg.3370 or 6666666.58973.peg.1747) and (6666666.58973.peg.1745 or 6666666.58973.peg.3371)

41. L-methionine transport via ABC system
   ATP-energy [cytosol] + Water [cytosol] + L-methionine [extracellular] -> ADP [cytosol] + Proton [cytosol] + L-methionine [cytosol] + Hydrogenphosphate [cytosol]
   Genes: 471871.7.2067_24.peg

42. L-serine reversible transport via proton symport
   Proton [extracellular] + L-serine [extracellular] <-> Proton [cytosol] + L-serine [cytosol]

43. Sulfate transport in via proton symport
   Proton [extracellular] + Sulfate [extracellular] <-> Proton [cytosol] + Sulfate [cytosol]
   Genes: 6666666.58973.peg.227

44. L-valine reversible transport via proton symport
   Proton [extracellular] + L-valine [extracellular] <-> Proton [cytosol] + L-valine [cytosol]
   Genes: 6666666.58973.peg.1446 or 6666666.58973.peg.1447 or 6666666.58973.peg.294 or 6666666.58973.peg.2690 or 6666666.58973.peg.285

45. Zinc transport via ABC system, EC 3.6.3.5
   ATP-energy [cytosol] + Water [cytosol] + Zinc [extracellular] -> ADP [cytosol] + Proton [cytosol] + Hydrogenphosphate [cytosol] + Zinc [cytosol]
   Genes: 6666666.58973.peg.3512 and (6666666.58973.peg.257 or 6666666.58973.peg.3511) and 6666666.58973.peg.3513

46. L-threonine reversible transport via proton symport
   Proton [extracellular] + L-threonine [extracellular] <-> Proton [cytosol] + L-threonine [cytosol]

47. L-phenylalanine reversible transport via proton symport
   Proton [extracellular] + L-phenylalanine [extracellular] <-> Proton [cytosol] + L-phenylalanine [cytosol]

48. L-tyrosine reversible transport via proton symport
   Proton [extracellular] + L-tyrosine [extracellular] <-> Proton [cytosol] + L-tyrosine [cytosol]

49. Adenosylcobalamin transport via ABC system
   Adenosylcobalamin [extracellular] + ATP-energy [cytosol] + Water [cytosol] -> Adenosylcobalamin [cytosol] + ADP [cytosol] + Proton [cytosol] + Hydrogenphosphate [cytosol]
   Genes: (6666666.58973.peg.3545 or 6666666.58973.peg.587 or 6666666.58973.peg.1608) and (6666666.58973.peg.588 or 6666666.58973.peg.1609 or 6666666.58973.peg.2038 or 6666666.58973.peg.3546) and (6666666.58973.peg.1610 or 6666666.58973.peg.1602 or 6666666.58973.peg.589 or 6666666.58973.peg.3547)

50. Cob(II)alamin transport via ABC system
   ATP-energy [cytosol] + Cob(II)alamin [extracellular] + Water [cytosol] -> ADP [cytosol] + Cob(II)alamin [cytosol] + Proton [cytosol] + Hydrogenphosphate [cytosol]
   Genes: (6666666.58973.peg.3545 or 6666666.58973.peg.587 or 6666666.58973.peg.1608) and (6666666.58973.peg.588 or 6666666.58973.peg.1609 or 6666666.58973.peg.2038 or 6666666.58973.peg.3546) and (6666666.58973.peg.1610 or 6666666.58973.peg.1602 or 6666666.58973.peg.589 or 6666666.58973.peg.3547)

51. L-glutamate transport via proton symport, reversible
   L-glutamate [extracellular] + Proton [extracellular] <-> L-glutamate [cytosol] + Proton [cytosol]
   Genes: 6666666.58973.peg.146 or 6666666.58973.peg.683 or 6666666.58973.peg.310

52. Sn-Glycerol 3-phosphate transport via ABC system, EC 3.6.3.20
   ATP-energy [cytosol] + Glycerol 3-phosphate [extracellular] + Water [cytosol] -> ADP [cytosol] + Glycerol 3-phosphate [cytosol] + Proton [cytosol] + Hydrogenphosphate [cytosol]
   Genes: 6666666.58973.peg.3353 or 6666666.58973.peg.3356

53. L-isoleucine transport via ABC system
   ATP-energy [cytosol] + Water [cytosol] + L-isoleucine [extracellular] -> ADP [cytosol] + Proton [cytosol] + L-isoleucine [cytosol] + Hydrogenphosphate [cytosol]
   Genes: 471871.7.3070_22.peg or 471871.7.3071_23.peg or 471871.7.3072_26.peg or 471871.7.3073_25.peg or 471871.7.3074_24.peg

54. L-leucine transport via ABC system
   ATP-energy [cytosol] + Water [cytosol] + L-leucine [extracellular] -> ADP [cytosol] + Proton [cytosol] + L-leucine [cytosol] + Hydrogenphosphate [cytosol]
   Genes: 471871.7.3070_22.peg or 471871.7.3071_23.peg or 471871.7.3072_26.peg or 471871.7.3073_25.peg or 471871.7.3074_24.peg

55. D-ribose transport via ABC system, EC 3.6.3.17
   ATP-energy [cytosol] + Water [cytosol] + D-ribose [extracellular] -> ADP [cytosol] + Proton [cytosol] + Hydrogenphosphate [cytosol] + D-ribose [cytosol]
   Genes: 6666666.58973.peg.3638 and 6666666.58973.peg.697

56. L-valine transport via ABC system
   ATP-energy [cytosol] + Water [cytosol] + L-valine [extracellular] -> ADP [cytosol] + Proton [cytosol] + Hydrogenphosphate [cytosol] + L-valine [cytosol]
   Genes: 471871.7.3070_22.peg or 471871.7.3071_23.peg or 471871.7.3072_26.peg or 471871.7.3073_25.peg or 471871.7.3074_24.peg

57. Hydrogen transport
   Hydrogen [cytosol] <-> Hydrogen [extracellular]

58. Arsenate transport via permease
   Arsenate [extracellular] <-> Arsenate [cytosol]
   Genes: 6666666.58973.peg.1112

59. Hexanesulfonate transport via ABC system
   ATP-energy [cytosol] + Water [cytosol] + Hexanesulfonate [extracellular] -> ADP [cytosol] + Proton [cytosol] + Hexanesulfonate [cytosol] + Hydrogenphosphate [cytosol]
   Genes: (6666666.58973.peg.322 or 6666666.58973.peg.2622) and 6666666.58973.peg.2620 and (6666666.58973.peg.2621 or 6666666.58973.peg.3497)

60. L-cysteate transport via ABC system
   ATP-energy [cytosol] + Water [cytosol] + L-cysteate(1-) [extracellular] -> ADP [cytosol] + Proton [cytosol] + L-cysteate(1-) [cytosol] + Hydrogenphosphate [cytosol]
   Genes: (6666666.58973.peg.322 or 6666666.58973.peg.2622) and 6666666.58973.peg.2620 and (6666666.58973.peg.2621 or 6666666.58973.peg.3497)

61. MOPS transport via ABC system
   ATP-energy [cytosol] + Water [cytosol] + 3-(n-Morpholino)Propanesulfonic Acid [extracellular] -> ADP [cytosol] + Proton [cytosol] + 3-(n-Morpholino)Propanesulfonic Acid [cytosol] + Hydrogenphosphate [cytosol]
   Genes: (6666666.58973.peg.322 or 6666666.58973.peg.2622) and 6666666.58973.peg.2620 and (6666666.58973.peg.2621 or 6666666.58973.peg.3497)

62. Methanesulfonate transport via ABC system (periplasm)
   ATP-energy [cytosol] + Water [cytosol] + Methanesulfonate [extracellular] -> ADP [cytosol] + Proton [cytosol] + Methanesulfonate [cytosol] + Hydrogenphosphate [cytosol]
   Genes: (6666666.58973.peg.322 or 6666666.58973.peg.2622) and 6666666.58973.peg.2620 and (6666666.58973.peg.2621 or 6666666.58973.peg.3497)

63. Phenylacetate transport in via proton symporter
   Proton [extracellular] + Phenylacetate [extracellular] <-> Proton [cytosol] + Phenylacetate [cytosol]

64. Hydroxyphenylacetate transport in via proton symporter
   4-hydroxyphenylacetate [extracellular] + Proton [extracellular] <-> 4-hydroxyphenylacetate [cytosol] + Proton [cytosol]

65. Arsenobetaine transport in via proton symport
   Arsenobetaine [extracellular] + Proton [extracellular] <-> Arsenobetaine [cytosol] + Proton [cytosol]
   Genes: 6666666.58973.peg.3782

66. Gly-Cys ABC transporter
   ATP-energy [cytosol] + Gly-Cys [extracellular] + Water [cytosol] -> ADP [cytosol] + Gly-Cys [cytosol] + Proton [cytosol] + Hydrogenphosphate [cytosol]
   Genes: 6666666.58973.peg.1448 or (6666666.58973.peg.3516 or 6666666.58973.peg.428) or (6666666.58973.peg.3519 or 6666666.58973.peg.1278 or 6666666.58973.peg.3679 or 6666666.58973.peg.314 or 6666666.58973.peg.3174 or 6666666.58973.peg.425) or (6666666.58973.peg.429 or 6666666.58973.peg.3515 or 6666666.58973.peg.1274) or (6666666.58973.peg.427 or 6666666.58973.peg.3517 or 6666666.58973.peg.3681)

67. Uracil transport in via proton symport
   Proton [extracellular] + Uracil [extracellular] -> Proton [cytosol] + Uracil [cytosol]
   Genes: 6666666.58973.peg.3390

68. Xanthine transport in via proton symport
   Proton [extracellular] + Xanthine [extracellular] -> Proton [cytosol] + Xanthine [cytosol]
   Genes: 471871.7.1397.peg or 471871.7.751.peg

69. Riboflavin transport in via proton symport
   Proton [extracellular] + Riboflavin [extracellular] -> Proton [cytosol] + Riboflavin [cytosol]
   Genes: 6666666.58973.peg.741

70. Riboflavin transport in via proton symport
   Proton [extracellular] + Riboflavin [extracellular] <-> Proton [cytosol] + Riboflavin [cytosol]
   Genes: 471871.7.3267.peg

71. Y+Lat2 Utilized Transport
   L-arginine [extracellular] + L-Ornithine [cytosol] <-> L-arginine [cytosol] + L-Ornithine [extracellular]
   Genes: 471871.7.1963.peg

72. Adenosine Transport Cnt3
   Adenosine [extracellular] + Proton [extracellular] <-> Adenosine [cytosol] + Proton [cytosol]
   Genes: 6666666.58973.peg.1209

73. Copper transport via ABC system, EC 3.6.3.4
   ATP-energy [cytosol] + Cu2+ [extracellular] + Water [cytosol] -> ADP [cytosol] + Cu2+ [cytosol] + Proton [cytosol] + Hydrogenphosphate [cytosol]
   Genes: 6666666.58973.peg.1088 or 6666666.58973.peg.3596 or 6666666.58973.peg.3578

74. Copper export via ATPase, EC 3.6.3, 3.6.3.4
   ATP-energy [cytosol] + Cu2+ [cytosol] + Water [cytosol] -> ADP [cytosol] + Cu2+ [extracellular] + Proton [cytosol] + Hydrogenphosphate [cytosol]
   Genes: 6666666.58973.peg.1088 or 6666666.58973.peg.3596 or 6666666.58973.peg.3578

75. Magnesium transport via ABC system, EC 3.6.3.2
   ATP-energy [cytosol] + Water [cytosol] + Magnesium (Mg2+) [extracellular] -> ADP [cytosol] + Proton [cytosol] + Magnesium (Mg2+) [cytosol] + Hydrogenphosphate [cytosol]

76. Magnesium transport in/out via permease (no H+)
   Magnesium (Mg2+) [cytosol] <-> Magnesium (Mg2+) [extracellular]
   Genes: (6666666.58973.peg.2324 or 6666666.58973.peg.866) or (6666666.58973.peg.715 or 6666666.58973.peg.3788)

Genes: 6666666.58973.peg.2093, 6666666.58973.peg.113, 6666666.58973.peg.1292, 6666666.58973.peg.2083, 6666666.58973.peg.1148, 6666666.58973.peg.1147, 6666666.58973.peg.1318, 6666666.58973.peg.1319, 6666666.58973.peg.2911, 6666666.58973.peg.2189, 6666666.58973.peg.3563, 6666666.58973.peg.625, 6666666.58973.peg.2094, 6666666.58973.peg.3251, 6666666.58973.peg.617, 6666666.58973.peg.603, 6666666.58973.peg.628, 6666666.58973.peg.2910, 6666666.58973.peg.1176, 6666666.58973.peg.1178, 6666666.58973.peg.1177, 6666666.58973.peg.2914, 471871.7.2151_26.peg, 6666666.58973.peg.2399, 6666666.58973.peg.505, 6666666.58973.peg.2397, 6666666.58973.peg.507, 6666666.58973.peg.506, 6666666.58973.peg.2398, 6666666.58973.peg.508, 6666666.58973.peg.2396, 6666666.58973.peg.3499, 6666666.58973.peg.322, 6666666.58973.peg.2622, 6666666.58973.peg.2620, 6666666.58973.peg.2621, 6666666.58973.peg.3497, 471871.7.395_24.peg, 471871.7.396_25.peg, 6666666.58973.peg.2014, 6666666.58973.peg.3219, 6666666.58973.peg.1088, 6666666.58973.peg.3578, 6666666.58973.peg.2324, 6666666.58973.peg.866, 6666666.58973.peg.3596, 6666666.58973.peg.1675, 6666666.58973.peg.1451, 6666666.58973.peg.1739, 6666666.58973.peg.1450, 6666666.58973.peg.1448, 6666666.58973.peg.3516, 6666666.58973.peg.428, 6666666.58973.peg.3519, 6666666.58973.peg.1278, 6666666.58973.peg.3679, 6666666.58973.peg.314, 6666666.58973.peg.3174, 6666666.58973.peg.425, 6666666.58973.peg.429, 6666666.58973.peg.3515, 6666666.58973.peg.1274, 6666666.58973.peg.427, 6666666.58973.peg.3517, 6666666.58973.peg.3681, 6666666.58973.peg.1446, 6666666.58973.peg.1447, 6666666.58973.peg.294, 6666666.58973.peg.2690, 6666666.58973.peg.285, 6666666.58973.peg.1209, 6666666.58973.peg.1746, 6666666.58973.peg.3370, 6666666.58973.peg.1747, 6666666.58973.peg.1745, 6666666.58973.peg.3371, 471871.7.2067_24.peg, 6666666.58973.peg.715, 6666666.58973.peg.3788, 6666666.58973.peg.227, 6666666.58973.peg.3512, 6666666.58973.peg.257, 6666666.58973.peg.3511, 6666666.58973.peg.3513, 6666666.58973.peg.3545, 6666666.58973.peg.587, 6666666.58973.peg.1608, 6666666.58973.peg.588, 6666666.58973.peg.1609, 6666666.58973.peg.2038, 6666666.58973.peg.3546, 6666666.58973.peg.1610, 6666666.58973.peg.1602, 6666666.58973.peg.589, 6666666.58973.peg.3547, 6666666.58973.peg.146, 6666666.58973.peg.683, 6666666.58973.peg.310, 6666666.58973.peg.3353, 6666666.58973.peg.3356, 471871.7.3070_22.peg, 471871.7.3071_23.peg, 471871.7.3072_26.peg, 471871.7.3073_25.peg, 471871.7.3074_24.peg, 6666666.58973.peg.3638, 6666666.58973.peg.697, 6666666.58973.peg.1112, 6666666.58973.peg.3782, 6666666.58973.peg.3390, 471871.7.1397.peg, 471871.7.751.peg, 6666666.58973.peg.741, 471871.7.3267.peg, 471871.7.1963.peg